AGORA2 Yersinia enterocolitica NFO: Fatty acid synthesis
Organism: Yersinia enterocolitica NFO
136 reactions and 17 genes.

1. 10mtundec2eACP[c][e]:nad[c]P+ oxidoreductase (A-specific), EC 1.3.1.10
   10-methyl-trans-undec-2-enoyl-ACP + proton + Nicotinamide adenine dinucleotide phosphate - reduced → 10-methyl-undecanoyl-ACP + Nicotinamide adenine dinucleotide phosphate  (cytosol)
   Genes: NFO_RS03340

2. 10-methyl-undecanoyl-ACPmalonyl-[acyl-carrier-protein] C-acyltransferase (decarboxylating), EC 2.3.1.41
   10-methyl-undecanoyl-ACP + proton + Malonyl-[acyl-carrier protein] → 12-methyl-3-oxo-tridecanoyl-ACP + acyl carrier protein + Carbon dioxide  (cytosol)
   Genes: NFO_RS05880 and (NFO_RS05860 or NFO_RS06205 or NFO_RS10235)

3. 12-methyl-3-oxo-tridecanoyl-ACPNADP+ oxidoreductase, EC 1.1.1.100
   12-methyl-3-oxo-tridecanoyl-ACP + proton + Nicotinamide adenine dinucleotide phosphate - reduced ⇌ 12-methyl-3-hydroxy-tridecanoyl-ACP + Nicotinamide adenine dinucleotide phosphate  (cytosol)
   Genes: NFO_RS05870 or NFO_RS10220

4. Fatty-acyl-ACP synthase (n-C14:0ACP), reversed
   acyl carrier protein + Carbon dioxide + Water + Myristoyl-ACP (n-C14:0ACP) + 2 Nicotinamide adenine dinucleotide phosphate → Dodecanoyl-ACP (n-C12:0ACP) + 3 proton + Malonyl-[acyl-carrier protein] + 2 Nicotinamide adenine dinucleotide phosphate - reduced  (cytosol)

5. 3-oxoacyl-[acyl-carrier-protein] synthase (n-C14:0), EC 2.3.1.41
   Dodecanoyl-ACP (n-C12:0ACP) + proton + Malonyl-[acyl-carrier protein] → 3-Oxotetradecanoyl-[acyl-carrier protein] + acyl carrier protein + Carbon dioxide  (cytosol)
   Genes: ((NFO_RS10235 or NFO_RS06205 or NFO_RS05860) and NFO_RS05880) or NFO_RS20840

6. 3-oxoacyl-[acyl-carrier-protein] reductase (n-C14:0), EC 1.1.1.100
   3-Oxotetradecanoyl-[acyl-carrier protein] + proton + Nicotinamide adenine dinucleotide phosphate - reduced ⇌ (R)-3-Hydroxytetradecanoyl-[acyl-carrier protein] + Nicotinamide adenine dinucleotide phosphate  (cytosol)
   Genes: NFO_RS10220 or NFO_RS05870

7. 3-hydroxyacyl-[acyl-carrier-protein] dehydratase (n-C14:0), EC 4.2.1.59
   (R)-3-Hydroxytetradecanoyl-[acyl-carrier protein] → Water + trans-Tetradec-2-enoyl-[acyl-carrier protein]  (cytosol)

8. enoyl-[acyl-carrier-protein] reductase (NADPH) (n-C14:0), EC 1.3.1.10
   proton + Nicotinamide adenine dinucleotide phosphate - reduced + trans-Tetradec-2-enoyl-[acyl-carrier protein] → Myristoyl-ACP (n-C14:0ACP) + Nicotinamide adenine dinucleotide phosphate  (cytosol)
   Genes: NFO_RS03340

9. 3-oxoacyl-[acyl-carrier-protein] synthase (n-C16:0), EC 2.3.1.41
   proton + Malonyl-[acyl-carrier protein] + Myristoyl-ACP (n-C14:0ACP) → 3-Oxohexadecanoyl-[acyl-carrier protein] + acyl carrier protein + Carbon dioxide  (cytosol)
   Genes: ((NFO_RS10235 or NFO_RS06205 or NFO_RS05860) and NFO_RS05880) or NFO_RS20840

10. 3-oxoacyl-[acyl-carrier-protein] reductase (n-C16:0), EC 1.1.1.100
   3-Oxohexadecanoyl-[acyl-carrier protein] + proton + Nicotinamide adenine dinucleotide phosphate - reduced ⇌ R-3-hydroxypalmitoyl-[acyl-carrier protein] + Nicotinamide adenine dinucleotide phosphate  (cytosol)
   Genes: NFO_RS10220 or NFO_RS05870

11. 3-oxoacyl-[acyl-carrier-protein] synthase (n-C10:0), EC 2.3.1.41
   proton + Malonyl-[acyl-carrier protein] + Octanoyl-ACP (n-C8:0ACP) → 3-Oxodecanoyl-[acyl-carrier protein] + acyl carrier protein + Carbon dioxide  (cytosol)
   Genes: ((NFO_RS10235 or NFO_RS06205 or NFO_RS05860) and NFO_RS05880) or NFO_RS20840

12. 3-oxoacyl-[acyl-carrier-protein] reductase (n-C10:0), EC 1.1.1.100
   3-Oxodecanoyl-[acyl-carrier protein] + proton + Nicotinamide adenine dinucleotide phosphate - reduced ⇌ (R)-3-Hydroxydecanoyl-[acyl-carrier protein] + Nicotinamide adenine dinucleotide phosphate  (cytosol)
   Genes: NFO_RS10220 or NFO_RS05870

13. 3-hydroxyacyl-[acyl-carrier-protein] dehydratase (n-C10:0), EC 4.2.1.59
   (R)-3-Hydroxydecanoyl-[acyl-carrier protein] → Water + trans-Dec-2-enoyl-[acyl-carrier protein]  (cytosol)

14. enoyl-[acyl-carrier-protein] reductase (NADPH) (n-C10:0), EC 1.3.1.10
   proton + Nicotinamide adenine dinucleotide phosphate - reduced + trans-Dec-2-enoyl-[acyl-carrier protein] → Decanoyl-ACP (n-C10:0ACP) + Nicotinamide adenine dinucleotide phosphate  (cytosol)
   Genes: NFO_RS03340

15. 3-oxoacyl-[acyl-carrier-protein] synthase (n-C12:0), EC 2.3.1.41
   Decanoyl-ACP (n-C10:0ACP) + proton + Malonyl-[acyl-carrier protein] → 3-Oxododecanoyl-[acyl-carrier protein] + acyl carrier protein + Carbon dioxide  (cytosol)
   Genes: ((NFO_RS06205 or NFO_RS10235 or NFO_RS05860) and NFO_RS05880) or NFO_RS20840

16. 3-oxoacyl-[acyl-carrier-protein] reductase (n-C12:0), EC 1.1.1.100
   3-Oxododecanoyl-[acyl-carrier protein] + proton + Nicotinamide adenine dinucleotide phosphate - reduced ⇌ (R)-3-Hydroxydodecanoyl-[acyl-carrier protein] + Nicotinamide adenine dinucleotide phosphate  (cytosol)
   Genes: NFO_RS10220 or NFO_RS05870

17. 3-hydroxyacyl-[acyl-carrier-protein] dehydratase (n-C12:0), EC 4.2.1.59
   (R)-3-Hydroxydodecanoyl-[acyl-carrier protein] → Water + trans-Dodec-2-enoyl-[acyl-carrier protein]  (cytosol)

18. enoyl-[acyl-carrier-protein] reductase (NADPH) (n-C12:0), EC 1.3.1.10
   proton + Nicotinamide adenine dinucleotide phosphate - reduced + trans-Dodec-2-enoyl-[acyl-carrier protein] → Dodecanoyl-ACP (n-C12:0ACP) + Nicotinamide adenine dinucleotide phosphate  (cytosol)
   Genes: NFO_RS03340

19. 10-methyl-dodecanoyl-ACPmalonyl-[acyl-carrier-protein] C-acyltransferase (decarboxylating), EC 2.3.1.41
   10-methyl-dodecanoyl-ACP + proton + Malonyl-[acyl-carrier protein] → 12-methyl-3-oxo-tetra-decanoyl-ACP + acyl carrier protein + Carbon dioxide  (cytosol)
   Genes: NFO_RS05880 and (NFO_RS05860 or NFO_RS06205 or NFO_RS10235)

20. 12-methyl-3-oxo-tetra-decanoyl-ACPNADP+ oxidoreductase, EC 1.1.1.100
   12-methyl-3-oxo-tetra-decanoyl-ACP + proton + Nicotinamide adenine dinucleotide phosphate - reduced ⇌ 12-methyl-3-hydroxy-tetra-decanoyl-ACP + Nicotinamide adenine dinucleotide phosphate  (cytosol)
   Genes: NFO_RS10220 or NFO_RS05870

21. 12-methyl-3-hydroxy-tetra-decanoyl-ACP hydro-lyase, EC 4.2.1.59
   12-methyl-3-hydroxy-tetra-decanoyl-ACP → 12-methyl-trans-tetra-dec-2-enoyl-ACP + Water  (cytosol)

22. 12mtmrs2eACP[c][e]:nad[c]P+ oxidoreductase (A-specific), EC 1.3.1.10
   12-methyl-trans-tetra-dec-2-enoyl-ACP + proton + Nicotinamide adenine dinucleotide phosphate - reduced → 12-methyl-tetra-decanoyl-ACP + Nicotinamide adenine dinucleotide phosphate  (cytosol)
   Genes: NFO_RS03340

23. 12-methyl-tetra-decanoyl-ACPmalonyl-[acyl-carrier-protein] C-acyltransferase (decarboxylating), EC 2.3.1.41
   12-methyl-tetra-decanoyl-ACP + proton + Malonyl-[acyl-carrier protein] → 14-methyl-3-oxo-hexa-decanoyl-ACP + acyl carrier protein + Carbon dioxide  (cytosol)
   Genes: (NFO_RS06205 or NFO_RS10235 or NFO_RS05860) and NFO_RS05880

24. 14-methyl-3-oxo-hexa-decanoyl-ACPNADP+ oxidoreductase, EC 1.1.1.100
   14-methyl-3-oxo-hexa-decanoyl-ACP + proton + Nicotinamide adenine dinucleotide phosphate - reduced ⇌ 14-methyl-3-hydroxy-hexa-decanoyl-ACP + Nicotinamide adenine dinucleotide phosphate  (cytosol)
   Genes: NFO_RS10220 or NFO_RS05870

25. 14-methyl-3-hydroxy-hexa-decanoyl-ACP hydro-lyase, EC 4.2.1.59
   14-methyl-3-hydroxy-hexa-decanoyl-ACP → 14-methyl-trans-hexa-dec-2-enoyl-ACP + Water  (cytosol)

26. 14mtpalm2eACP[c][e]:nad[c]P+ oxidoreductase (A-specific), EC 1.3.1.10
   14-methyl-trans-hexa-dec-2-enoyl-ACP + proton + Nicotinamide adenine dinucleotide phosphate - reduced → 14-methyl-hexa-decanoyl-ACP + Nicotinamide adenine dinucleotide phosphate  (cytosol)
   Genes: NFO_RS03340

27. 11-methyl-dodecanoyl-ACPmalonyl-[acyl-carrier-protein] C-acyltransferase (decarboxylating), EC 2.3.1.41
   11-methyl-dodecanoyl-ACP + proton + Malonyl-[acyl-carrier protein] → 13-methyl-3-oxo-tetra-decanoyl-ACP + acyl carrier protein + Carbon dioxide  (cytosol)
   Genes: NFO_RS05880 and (NFO_RS05860 or NFO_RS06205 or NFO_RS10235)

28. 13-methyl-3-oxo-tetra-decanoyl-ACPNADP+ oxidoreductase, EC 1.1.1.100
   13-methyl-3-oxo-tetra-decanoyl-ACP + proton + Nicotinamide adenine dinucleotide phosphate - reduced ⇌ 13-methyl-3-hydroxy-tetra-decanoyl-ACP + Nicotinamide adenine dinucleotide phosphate  (cytosol)
   Genes: NFO_RS10220 or NFO_RS05870

29. 13-methyl-3-hydroxy-tetra-decanoyl-ACP hydro-lyase, EC 4.2.1.59
   13-methyl-3-hydroxy-tetra-decanoyl-ACP → 13-methyl-trans-tetra-dec-2-enoyl-ACP + Water  (cytosol)

30. 13mtmrs2eACP[c][e]:nad[c]P+ oxidoreductase (A-specific), EC 1.3.1.10
   13-methyl-trans-tetra-dec-2-enoyl-ACP + proton + Nicotinamide adenine dinucleotide phosphate - reduced → 13-methyl-tetra-decanoyl-ACP + Nicotinamide adenine dinucleotide phosphate  (cytosol)
   Genes: NFO_RS03340

31. 13-methyl-tetra-decanoyl-ACPmalonyl-[acyl-carrier-protein] C-acyltransferase (decarboxylating), EC 2.3.1.41
   13-methyl-tetra-decanoyl-ACP + proton + Malonyl-[acyl-carrier protein] → 15-methyl-3-oxo-hexa-decanoyl-ACP + acyl carrier protein + Carbon dioxide  (cytosol)
   Genes: (NFO_RS05860 or NFO_RS06205 or NFO_RS10235) and NFO_RS05880

32. 15-methyl-3-oxo-hexa-decanoyl-ACPNADP+ oxidoreductase, EC 1.1.1.100
   15-methyl-3-oxo-hexa-decanoyl-ACP + proton + Nicotinamide adenine dinucleotide phosphate - reduced ⇌ 15-methyl-3-hydroxy-hexa-decanoyl-ACP + Nicotinamide adenine dinucleotide phosphate  (cytosol)
   Genes: NFO_RS10220 or NFO_RS05870

33. 15-methyl-3-hydroxy-hexa-decanoyl-ACP hydro-lyase, EC 4.2.1.59
   15-methyl-3-hydroxy-hexa-decanoyl-ACP → 15-methyl-trans-hexa-dec-2-enoyl-ACP + Water  (cytosol)

34. 15mtpalm2eACP[c][e]:nad[c]P+ oxidoreductase (A-specific), EC 1.3.1.10
   15-methyl-trans-hexa-dec-2-enoyl-ACP + proton + Nicotinamide adenine dinucleotide phosphate - reduced → 15-methyl-hexa-decanoyl-ACP + Nicotinamide adenine dinucleotide phosphate  (cytosol)
   Genes: NFO_RS03340

35. 12-methyl-tridecanoyl-ACPmalonyl-[acyl-carrier-protein] C-acyltransferase (decarboxylating), EC 2.3.1.41
   12-methyl-tridecanoyl-ACP + proton + Malonyl-[acyl-carrier protein] → 14-methyl-3-oxo-pentadecanoyl-ACP + acyl carrier protein + Carbon dioxide  (cytosol)
   Genes: NFO_RS05880 and (NFO_RS05860 or NFO_RS10235 or NFO_RS06205)

36. 14-methyl-3-oxo-pentadecanoyl-ACPNADP+ oxidoreductase, EC 1.1.1.100
   14-methyl-3-oxo-pentadecanoyl-ACP + proton + Nicotinamide adenine dinucleotide phosphate - reduced ⇌ 14-methyl-3-hydroxy-pentadecanoyl-ACP + Nicotinamide adenine dinucleotide phosphate  (cytosol)
   Genes: NFO_RS05870 or NFO_RS10220

37. 3-oxoacyl-[acyl-carrier-protein] synthase (n-C18:0), EC 2.3.1.41
   proton + Malonyl-[acyl-carrier protein] + Palmitoyl-ACP (n-C16:0ACP) → 3-Oxooctadecanoyl-[acyl-carrier protein] + acyl carrier protein + Carbon dioxide  (cytosol)
   Genes: NFO_RS05880 and (NFO_RS06205 or NFO_RS10235 or NFO_RS05860)

38. 3-oxoacyl-[acyl-carrier-protein] reductase (n-C18:0), EC 1.1.1.100
   3-Oxooctadecanoyl-[acyl-carrier protein] + proton + Nicotinamide adenine dinucleotide phosphate - reduced ⇌ (R)-3-Hydroxyoctadecanoyl-[acyl-carrier protein] + Nicotinamide adenine dinucleotide phosphate  (cytosol)
   Genes: NFO_RS05870 or NFO_RS10220

39. 3-hydroxyacyl-[acyl-carrier-protein] dehydratase (n-C18:0), EC 4.2.1.59
   (R)-3-Hydroxyoctadecanoyl-[acyl-carrier protein] → Water + trans-octadec-2-enoyl-[acyl-carrier protein]  (cytosol)

40. enoyl-[acyl-carrier-protein] reductase (NADPH) (n-C18:0), EC 1.3.1.10
   proton + Nicotinamide adenine dinucleotide phosphate - reduced + trans-octadec-2-enoyl-[acyl-carrier protein] → Nicotinamide adenine dinucleotide phosphate + Octadecanoyl-ACP (n-C18:0ACP)  (cytosol)
   Genes: NFO_RS03340

41. 2-methylpropionyl-ACPmalonyl-[acyl-carrier-protein] C-acyltransferase (decarboxylating), EC 2.3.1.41
   2-methylpropionyl-ACP,isobutyryl-ACP + proton + Malonyl-[acyl-carrier protein] → 4-methyl-3-oxo-pentanoyl-ACP + acyl carrier protein + Carbon dioxide  (cytosol)
   Genes: (NFO_RS10235 or NFO_RS06205 or NFO_RS05860) and NFO_RS05880

42. 4-methyl-3-oxo-pentanoyl-ACPNADP+ oxidoreductase, EC 1.1.1.100
   4-methyl-3-oxo-pentanoyl-ACP + proton + Nicotinamide adenine dinucleotide phosphate - reduced ⇌ 4-methyl-3-hydroxy-pentanoyl-ACP + Nicotinamide adenine dinucleotide phosphate  (cytosol)
   Genes: NFO_RS05870 or NFO_RS10220

43. 3-methylbutanoyl-ACPmalonyl-[acyl-carrier-protein] C-acyltransferase (decarboxylating), EC 2.3.1.41
   3-methylbutanoyl-ACP,isovaleryl-ACP + proton + Malonyl-[acyl-carrier protein] → 5-methyl-3-oxo-hexanoyl-ACP + acyl carrier protein + Carbon dioxide  (cytosol)
   Genes: (NFO_RS06205 or NFO_RS10235 or NFO_RS05860) and NFO_RS05880

44. 5-methyl-3-oxo-hexanoyl-ACPNADP+ oxidoreductase, EC 1.1.1.100
   5-methyl-3-oxo-hexanoyl-ACP + proton + Nicotinamide adenine dinucleotide phosphate - reduced ⇌ 5-methyl-3-hydroxy-hexanoyl-ACP + Nicotinamide adenine dinucleotide phosphate  (cytosol)
   Genes: NFO_RS05870 or NFO_RS10220

45. 5-methyl-3-hydroxy-hexanoyl-ACP hydro-lyase, EC 4.2.1.59
   5-methyl-3-hydroxy-hexanoyl-ACP → 5-methyl-trans-hex-2-enoyl-ACP + Water  (cytosol)

46. 5mthex2eACP[c][e]:nad[c]P+ oxidoreductase (A-specific), EC 1.3.1.10
   5-methyl-trans-hex-2-enoyl-ACP + proton + Nicotinamide adenine dinucleotide phosphate - reduced → 5-methyl-hexanoyl-ACP + Nicotinamide adenine dinucleotide phosphate  (cytosol)
   Genes: NFO_RS03340

47. 5-methyl-hexanoyl-ACPmalonyl-[acyl-carrier-protein] C-acyltransferase (decarboxylating), EC 2.3.1.41
   5-methyl-hexanoyl-ACP + proton + Malonyl-[acyl-carrier protein] → 7-methyl-3-oxo-octanoyl-ACP + acyl carrier protein + Carbon dioxide  (cytosol)
   Genes: NFO_RS05880 and (NFO_RS05860 or NFO_RS10235 or NFO_RS06205)

48. 7-methyl-3-oxo-octanoyl-ACPNADP+ oxidoreductase, EC 1.1.1.100
   7-methyl-3-oxo-octanoyl-ACP + proton + Nicotinamide adenine dinucleotide phosphate - reduced ⇌ 7-methyl-3-hydroxy-octanoyl-ACP + Nicotinamide adenine dinucleotide phosphate  (cytosol)
   Genes: NFO_RS05870 or NFO_RS10220

49. 7-methyl-3-hydroxy-octanoyl-ACP hydro-lyase, EC 4.2.1.59
   7-methyl-3-hydroxy-octanoyl-ACP → 7-methyl-trans-oct-2-enoyl-ACP + Water  (cytosol)

50. 7mtoct2eACP[c][e]:nad[c]P+ oxidoreductase (A-specific), EC 1.3.1.10
   7-methyl-trans-oct-2-enoyl-ACP + proton + Nicotinamide adenine dinucleotide phosphate - reduced → 7-methyl-octanoyl-ACP + Nicotinamide adenine dinucleotide phosphate  (cytosol)
   Genes: NFO_RS03340

51. 7-methyl-octanoyl-ACPmalonyl-[acyl-carrier-protein] C-acyltransferase (decarboxylating), EC 2.3.1.41
   7-methyl-octanoyl-ACP + proton + Malonyl-[acyl-carrier protein] → 9-methyl-3-oxo-decanoyl-ACP + acyl carrier protein + Carbon dioxide  (cytosol)
   Genes: (NFO_RS06205 or NFO_RS10235 or NFO_RS05860) and NFO_RS05880

52. 9-methyl-3-oxo-decanoyl-ACPNADP+ oxidoreductase, EC 1.1.1.100
   9-methyl-3-oxo-decanoyl-ACP + proton + Nicotinamide adenine dinucleotide phosphate - reduced ⇌ 9-methyl-3-hydroxy-decanoyl-ACP + Nicotinamide adenine dinucleotide phosphate  (cytosol)
   Genes: NFO_RS10220 or NFO_RS05870

53. 9-methyl-3-hydroxy-decanoyl-ACP hydro-lyase, EC 4.2.1.59
   9-methyl-3-hydroxy-decanoyl-ACP → 9-methyl-trans-dec-2-enoyl-ACP + Water  (cytosol)

54. 9mtdec2eACP[c][e]:nad[c]P+ oxidoreductase (A-specific, EC 1.3.1.10
   9-methyl-trans-dec-2-enoyl-ACP + proton + Nicotinamide adenine dinucleotide phosphate - reduced → 9-methyl-decanoyl-ACP + Nicotinamide adenine dinucleotide phosphate  (cytosol)
   Genes: NFO_RS03340

55. 9-methyl-decanoyl-ACPmalonyl-[acyl-carrier-protein] C-acyltransferase (decarboxylating), EC 2.3.1.41
   9-methyl-decanoyl-ACP + proton + Malonyl-[acyl-carrier protein] → 11-methyl-3-oxo-dodecanoyl-ACP + acyl carrier protein + Carbon dioxide  (cytosol)
   Genes: NFO_RS05880 and (NFO_RS10235 or NFO_RS06205 or NFO_RS05860)

56. 11-methyl-3-oxo-dodecanoyl-ACPNADP+ oxidoreductase, EC 1.1.1.100
   11-methyl-3-oxo-dodecanoyl-ACP + proton + Nicotinamide adenine dinucleotide phosphate - reduced ⇌ 11-methyl-3-hydroxy-dodecanoyl-ACP + Nicotinamide adenine dinucleotide phosphate  (cytosol)
   Genes: NFO_RS10220 or NFO_RS05870

57. 11-methyl-3-hydroxy-dodecanoyl-ACP hydro-lyase, EC 4.2.1.59
   11-methyl-3-hydroxy-dodecanoyl-ACP → 11-methyl-trans-dodec-2-enoyl-ACP + Water  (cytosol)

58. 11mtddec2eACP[c][e]:nad[c]P+ oxidoreductase (A-specific), EC 1.3.1.10
   11-methyl-trans-dodec-2-enoyl-ACP + proton + Nicotinamide adenine dinucleotide phosphate - reduced → 11-methyl-dodecanoyl-ACP + Nicotinamide adenine dinucleotide phosphate  (cytosol)
   Genes: NFO_RS03340

59. 4-methyl-3-oxo-hexanoyl-ACPmalonyl-[acyl-carrier-protein] C-acyltransferase (decarboxylating), EC 2.3.1.41
   2-methylbutanoyl-ACP,2-methylbutyryl-ACP + proton + Malonyl-[acyl-carrier protein] → 4-methyl-3-oxo-hexanoyl-ACP + acyl carrier protein + Carbon dioxide  (cytosol)
   Genes: NFO_RS05880 and (NFO_RS10235 or NFO_RS06205 or NFO_RS05860)

60. 4-methyl-3-oxo-hexanoyl-ACPNADP+ oxidoreductase, EC 1.1.1.100
   4-methyl-3-oxo-hexanoyl-ACP + proton + Nicotinamide adenine dinucleotide phosphate - reduced ⇌ 4-methyl-3-hydroxy-hexanoyl-ACP + Nicotinamide adenine dinucleotide phosphate  (cytosol)
   Genes: NFO_RS10220 or NFO_RS05870

61. 4-methyl-3-hydroxy-hexanoyl-ACP hydro-lyase, EC 4.2.1.59
   4-methyl-3-hydroxy-hexanoyl-ACP → 4-methyl-trans-hex-2-enoyl-ACP + Water  (cytosol)

62. 4mthex2eACP[c][e]:nad[c]P+ oxidoreductase (A-specific), EC 1.3.1.10
   4-methyl-trans-hex-2-enoyl-ACP + proton + Nicotinamide adenine dinucleotide phosphate - reduced → 4-methyl-hexanoyl-ACP + Nicotinamide adenine dinucleotide phosphate  (cytosol)
   Genes: NFO_RS03340

63. 4-methyl-hexanoyl-ACPmalonyl-[acyl-carrier-protein] C-acyltransferase (decarboxylating), EC 2.3.1.41
   4-methyl-hexanoyl-ACP + proton + Malonyl-[acyl-carrier protein] → 6-methyl-3-oxo-octanoyl-ACP + acyl carrier protein + Carbon dioxide  (cytosol)
   Genes: NFO_RS05880 and (NFO_RS10235 or NFO_RS06205 or NFO_RS05860)

64. 6-methyl-3-oxo-octanoyl-ACPNADP+ oxidoreductase, EC 1.1.1.100
   6-methyl-3-oxo-octanoyl-ACP + proton + Nicotinamide adenine dinucleotide phosphate - reduced ⇌ 6-methyl-3-hydroxy-octanoyl-ACP + Nicotinamide adenine dinucleotide phosphate  (cytosol)
   Genes: NFO_RS10220 or NFO_RS05870

65. 6-methyl-3-hydroxy-octanoyl-ACP hydro-lyase, EC 4.2.1.59
   6-methyl-3-hydroxy-octanoyl-ACP → 6-methyl-trans-oct-2-enoyl-ACP + Water  (cytosol)

66. 6mtoct2eACP[c][e]:nad[c]P+ oxidoreductase (A-specific), EC 1.3.1.10
   6-methyl-trans-oct-2-enoyl-ACP + proton + Nicotinamide adenine dinucleotide phosphate - reduced → 6-methyl-octanoyl-ACP + Nicotinamide adenine dinucleotide phosphate  (cytosol)
   Genes: NFO_RS03340

67. 6-methyl-octanoyl-ACPmalonyl-[acyl-carrier-protein] C-acyltransferase (decarboxylating), EC 2.3.1.41
   6-methyl-octanoyl-ACP + proton + Malonyl-[acyl-carrier protein] → 8-methyl-3-oxo-decanoyl-ACP + acyl carrier protein + Carbon dioxide  (cytosol)
   Genes: NFO_RS05880 and (NFO_RS10235 or NFO_RS06205 or NFO_RS05860)

68. 8-methyl-3-oxo-decanoyl-ACPNADP+ oxidoreductase, EC 1.1.1.100
   8-methyl-3-oxo-decanoyl-ACP + proton + Nicotinamide adenine dinucleotide phosphate - reduced ⇌ 8-methyl-3-hydroxy-decanoyl-ACP + Nicotinamide adenine dinucleotide phosphate  (cytosol)
   Genes: NFO_RS05870 or NFO_RS10220

69. 8-methyl-3-hydroxy-decanoyl-ACP hydro-lyase, EC 4.2.1.59
   8-methyl-3-hydroxy-decanoyl-ACP → 8-methyl-trans-dec-2-enoyl-ACP + Water  (cytosol)

70. 8mtdec2eACP[c][e]:nad[c]P+ oxidoreductase (A-specific), EC 1.3.1.10
   8-methyl-trans-dec-2-enoyl-ACP + proton + Nicotinamide adenine dinucleotide phosphate - reduced → 8-methyl-decanoyl-ACP + Nicotinamide adenine dinucleotide phosphate  (cytosol)
   Genes: NFO_RS03340

71. 8-methyl-decanoyl-ACPmalonyl-[acyl-carrier-protein] C-acyltransferase (decarboxylating), EC 2.3.1.41
   8-methyl-decanoyl-ACP + proton + Malonyl-[acyl-carrier protein] → 10-methyl-3-oxo-dodecanoyl-ACP + acyl carrier protein + Carbon dioxide  (cytosol)
   Genes: NFO_RS05880 and (NFO_RS10235 or NFO_RS06205 or NFO_RS05860)

72. 10-methyl-3-oxo-dodecanoyl-ACPNADP+ oxidoreductase, EC 1.1.1.100
   10-methyl-3-oxo-dodecanoyl-ACP + proton + Nicotinamide adenine dinucleotide phosphate - reduced ⇌ 10-methyl-3-hydroxy-dodecanoyl-ACP + Nicotinamide adenine dinucleotide phosphate  (cytosol)
   Genes: NFO_RS05870 or NFO_RS10220

73. 10-methyl-3-hydroxy-dodecanoyl-ACP hydro-lyase, EC 4.2.1.59
   10-methyl-3-hydroxy-dodecanoyl-ACP → 10-methyl-trans-dodec-2-enoyl-ACP + Water  (cytosol)

74. 10mtddec2eACP[c][e]:nad[c]P+ oxidoreductase (A-specific), EC 1.3.1.10
   10-methyl-trans-dodec-2-enoyl-ACP + proton + Nicotinamide adenine dinucleotide phosphate - reduced → 10-methyl-dodecanoyl-ACP + Nicotinamide adenine dinucleotide phosphate  (cytosol)
   Genes: NFO_RS03340

75. 4-methyl-pentanoyl-ACPmalonyl-[acyl-carrier-protein] C-acyltransferase (decarboxylating), EC 2.3.1.41
   4-methyl-pentanoyl-ACP + proton + Malonyl-[acyl-carrier protein] → 6-methyl-3-oxo-heptanoyl-ACP + acyl carrier protein + Carbon dioxide  (cytosol)
   Genes: (NFO_RS10235 or NFO_RS06205 or NFO_RS05860) and NFO_RS05880

76. 6-methyl-3-oxo-heptanoyl-ACPNADP+ oxidoreductase, EC 1.1.1.100
   6-methyl-3-oxo-heptanoyl-ACP + proton + Nicotinamide adenine dinucleotide phosphate - reduced ⇌ 6-methyl-3-hydroxy-heptanoyl-ACP + Nicotinamide adenine dinucleotide phosphate  (cytosol)
   Genes: NFO_RS05870 or NFO_RS10220

77. 3-oxoacyl-[acyl-carrier-protein] synthase (n-C6:0), EC 2.3.1.41
   Butyryl-ACP (n-C4:0ACP) + proton + Malonyl-[acyl-carrier protein] → 3-Oxohexanoyl-[acyl-carrier protein] + acyl carrier protein + Carbon dioxide  (cytosol)
   Genes: (NFO_RS05880 and (NFO_RS06205 or NFO_RS10235 or NFO_RS05860)) or NFO_RS20840

78. 3-oxoacyl-[acyl-carrier-protein] reductase (n-C6:0), EC 1.1.1.100
   3-Oxohexanoyl-[acyl-carrier protein] + proton + Nicotinamide adenine dinucleotide phosphate - reduced ⇌ (R)-3-Hydroxyhexanoyl-[acyl-carrier protein] + Nicotinamide adenine dinucleotide phosphate  (cytosol)
   Genes: NFO_RS05870 or NFO_RS10220

79. 3-hydroxyacyl-[acyl-carrier-protein] dehydratase (n-C6:0), EC 4.2.1.59
   (R)-3-Hydroxyhexanoyl-[acyl-carrier protein] → Water + trans-Hex-2-enoyl-[acyl-carrier protein]  (cytosol)

80. enoyl-[acyl-carrier-protein] reductase (NADPH) (n-C6:0), EC 1.3.1.10
   proton + Nicotinamide adenine dinucleotide phosphate - reduced + trans-Hex-2-enoyl-[acyl-carrier protein] → Hexanoyl-ACP (n-C6:0ACP) + Nicotinamide adenine dinucleotide phosphate  (cytosol)
   Genes: NFO_RS03340

81. 3-oxoacyl-[acyl-carrier-protein] synthase (n-C8:0), EC 2.3.1.41
   proton + Hexanoyl-ACP (n-C6:0ACP) + Malonyl-[acyl-carrier protein] → 3-Oxooctanoyl-[acyl-carrier protein] + acyl carrier protein + Carbon dioxide  (cytosol)
   Genes: (NFO_RS05880 and (NFO_RS05860 or NFO_RS10235 or NFO_RS06205)) or NFO_RS20840

82. 3-oxoacyl-[acyl-carrier-protein] reductase (n-C8:0), EC 1.1.1.100
   3-Oxooctanoyl-[acyl-carrier protein] + proton + Nicotinamide adenine dinucleotide phosphate - reduced ⇌ (R)-3-Hydroxyoctanoyl-[acyl-carrier protein] + Nicotinamide adenine dinucleotide phosphate  (cytosol)
   Genes: NFO_RS10220 or NFO_RS05870

83. 3-hydroxyacyl-[acyl-carrier-protein] dehydratase (n-C8:0), EC 4.2.1.59
   (R)-3-Hydroxyoctanoyl-[acyl-carrier protein] → Water + trans-Oct-2-enoyl-[acyl-carrier protein]  (cytosol)

84. enoyl-[acyl-carrier-protein] reductase (NADPH) (n-C8:0), EC 1.3.1.10
   proton + Nicotinamide adenine dinucleotide phosphate - reduced + trans-Oct-2-enoyl-[acyl-carrier protein] → Nicotinamide adenine dinucleotide phosphate + Octanoyl-ACP (n-C8:0ACP)  (cytosol)
   Genes: NFO_RS03340

85. 6-methyl-heptanoyl-ACPmalonyl-[acyl-carrier-protein] C-acyltransferase (decarboxylating), EC 2.3.1.41
   6-methyl-heptanoyl-ACP + proton + Malonyl-[acyl-carrier protein] → 8-methyl-3-oxo-nonanoyl-ACP + acyl carrier protein + Carbon dioxide  (cytosol)
   Genes: NFO_RS05880 and (NFO_RS10235 or NFO_RS06205 or NFO_RS05860)

86. 8-methyl-3-oxo-nonanoyl-ACPNADP+ oxidoreductase, EC 1.1.1.100
   8-methyl-3-oxo-nonanoyl-ACP + proton + Nicotinamide adenine dinucleotide phosphate - reduced ⇌ 8-methyl-3-hydroxy-nonanoyl-ACP + Nicotinamide adenine dinucleotide phosphate  (cytosol)
   Genes: NFO_RS10220 or NFO_RS05870

87. 8-methyl-nonanoyl-ACPmalonyl-[acyl-carrier-protein] C-acyltransferase (decarboxylating), EC 2.3.1.41
   8-methyl-nonanoyl-ACP + proton + Malonyl-[acyl-carrier protein] → 10-methyl-3-oxo-undecanoyl-ACP + acyl carrier protein + Carbon dioxide  (cytosol)
   Genes: NFO_RS05880 and (NFO_RS05860 or NFO_RS06205 or NFO_RS10235)

88. 10-methyl-3-oxo-undecanoyl-ACPNADP+ oxidoreductase, EC 1.1.1.100
   10-methyl-3-oxo-undecanoyl-ACP + proton + Nicotinamide adenine dinucleotide phosphate - reduced ⇌ 10-methyl-3-hydroxy-undecanoyl-ACP + Nicotinamide adenine dinucleotide phosphate  (cytosol)
   Genes: NFO_RS05870 or NFO_RS10220

89. beta-ketoacyl-ACP synthase, EC 2.3.1.41
   Acetyl-ACP + proton + Malonyl-[acyl-carrier protein] → acyl carrier protein + Acetoacetyl-ACP + Carbon dioxide  (cytosol)
   Genes: ((NFO_RS05860 or NFO_RS06205 or NFO_RS10235) and NFO_RS05880) or NFO_RS20840

90. 3-oxoacyl-[acyl-carrier-protein] reductase (n-C4:0), EC 1.1.1.100
   Acetoacetyl-ACP + proton + Nicotinamide adenine dinucleotide phosphate - reduced ⇌ (3R)-3-Hydroxyacyl-[acyl-carrier protein] + Nicotinamide adenine dinucleotide phosphate  (cytosol)
   Genes: NFO_RS05870 or NFO_RS10220

91. 3-hydroxyacyl-[acyl-carrier-protein] dehydratase (n-C4:0), EC 4.2.1.59
   (3R)-3-Hydroxyacyl-[acyl-carrier protein] → But-2-enoyl-[acyl-carrier protein] + Water  (cytosol)

92. enoyl-[acyl-carrier-protein] reductase (NADPH) (n-C4:0), EC 1.3.1.10
   But-2-enoyl-[acyl-carrier protein] + proton + Nicotinamide adenine dinucleotide phosphate - reduced → Butyryl-ACP (n-C4:0ACP) + Nicotinamide adenine dinucleotide phosphate  (cytosol)
   Genes: NFO_RS03340

93. 12mttritec2eACP[c][e]:nad[c]P+ oxidoreductase (A-specific), EC 1.3.1.10
   12-methyl-trans-tridec-2-enoyl-ACP + proton + Nicotinamide adenine dinucleotide phosphate - reduced → 12-methyl-tridecanoyl-ACP + Nicotinamide adenine dinucleotide phosphate  (cytosol)
   Genes: NFO_RS03340

94. 14mtpentdec2eACP[c][e]:nad[c]P+ oxidoreductase (A-specific), EC 1.3.1.10
   14-methyl-trans-pentadec-2-enoyl-ACP + proton + Nicotinamide adenine dinucleotide phosphate - reduced → 14-methyl-pentadecanoyl-ACP + Nicotinamide adenine dinucleotide phosphate  (cytosol)
   Genes: NFO_RS03340

95. enoyl-[acyl-carrier-protein] reductase (NADPH) (n-C16:0), EC 1.3.1.10
   proton + Nicotinamide adenine dinucleotide phosphate - reduced + trans-Hexadec-2-enoyl-[acyl-carrier protein] → Nicotinamide adenine dinucleotide phosphate + Palmitoyl-ACP (n-C16:0ACP)  (cytosol)
   Genes: NFO_RS03340

96. 4mtpent2eACP[c][e]:nad[c]P+ oxidoreductase (A-specific), EC 1.3.1.10
   4-methyl-trans-pent-2-enoyl-ACP + proton + Nicotinamide adenine dinucleotide phosphate - reduced → 4-methyl-pentanoyl-ACP + Nicotinamide adenine dinucleotide phosphate  (cytosol)
   Genes: NFO_RS03340

97. 6mthept2eACP[c][e]:nad[c]P+ oxidoreductase (A-specific), EC 1.3.1.10
   6-methyl-trans-hept-2-enoyl-ACP + proton + Nicotinamide adenine dinucleotide phosphate - reduced → 6-methyl-heptanoyl-ACP + Nicotinamide adenine dinucleotide phosphate  (cytosol)
   Genes: NFO_RS03340

98. 8mtnon2eACP[c][e]:nad[c]P+ oxidoreductase (A-specific), EC 1.3.1.10
   8-methyl-trans-non-2-enoyl-ACP + proton + Nicotinamide adenine dinucleotide phosphate - reduced → 8-methyl-nonanoyl-ACP + Nicotinamide adenine dinucleotide phosphate  (cytosol)
   Genes: NFO_RS03340

99. 3-hydroxyacyl-CoA dehydratase (3-hydroxyisobutyryl-CoA), EC 4.2.1.17
   2-Methylprop-2-enoyl-CoA + Water → (S)-3-Hydroxyisobutyryl-CoA  (cytosol)
   Genes: NFO_RS08195 or WP_026017938.1 or NFO_RS20785

100. 2-Methylprop-2-enoyl-CoA (2-Methylbut-2-enoyl-CoA), EC 4.2.1.17
   2-methylcrotonoyl-CoA(4-) + Water ⇌ (2S,3S)-3-hydroxy-2-methylbutanoyl-CoA(4-)  (cytosol)
   Genes: NFO_RS20785 or WP_026017938.1 or NFO_RS08195

101. 3-hydroxyacyl-CoA dehydrogenase (2-Methylacetoacetyl-CoA), EC 1.1.1.35
   (2S,3S)-3-hydroxy-2-methylbutanoyl-CoA(4-) + Nicotinamide adenine dinucleotide ⇌ 2-methylacetoacetyl-CoA(4-) + proton + Nicotinamide adenine dinucleotide - reduced  (cytosol)
   Genes: (unknown gene and (NFO_RS20785 or NFO_RS08195)) or (NFO_RS08195 or NFO_RS20785)

102. Fatty-Acid- Coenzyme A Ligase (Tetradecanoate), EC 6.2.1.3
   ATP + Coenzyme A + tetradecanoate (n-C14:0) → AMP + Diphosphate + Tetradecanoyl-CoA (n-C14:0CoA)  (cytosol)
   Genes: NFO_RS10900 or NFO_RS04675 or WP_019079617.1

103. C160 Fatty Acid Activation, EC 6.2.1.3
   ATP + Coenzyme A + Hexadecanoate (n-C16:0) → AMP + Palmitoyl-CoA (n-C16:0CoA) + Diphosphate  (cytosol)
   Genes: NFO_RS10900 or NFO_RS04675 or WP_019079617.1

104. Fatty-Acid- Coenzyme A Ligase (Hexadecenoate)
   ATP + Coenzyme A + Hexadecenoate (n-C16:1) ⇌ AMP + Hexadecenoyl-CoA (n-C16:1CoA) + Diphosphate  (cytosol)
   Genes: NFO_RS04675 or NFO_RS10900 or WP_019079617.1

105. C180 Fatty Acid Activation, EC 6.2.1.3
   ATP + Coenzyme A + octadecanoate (n-C18:0) → AMP + Diphosphate + Stearoyl-CoA (n-C18:0CoA)  (cytosol)
   Genes: NFO_RS04675 or NFO_RS10900 or WP_019079617.1

106. C181 Fatty Acid Activation, EC 6.2.1.3
   ATP + Coenzyme A + octadecenoate (n-C18:1) → AMP + Octadecenoyl-CoA (n-C18:1CoA) + Diphosphate  (cytosol)
   Genes: WP_019079617.1 or NFO_RS10900 or NFO_RS04675

107. fatty-acid--CoA ligase (ANTEISO15), EC 6.2.1.3
   ATP + Coenzyme A + Fatty acid (Anteiso-C15:0) ⇌ fa4coa,Anteiso-C15:0 CoA Anteisopentadecanoyl-CoA + AMP + Diphosphate  (cytosol)
   Genes: WP_019079617.1 or NFO_RS04675 or NFO_RS10900

108. fatty-acid--CoA ligase (ANTEISO17), EC 6.2.1.3
   ATP + Coenzyme A + Fatty acid (Anteiso-C17:0) ⇌ fa12coa,Anteiso-C17:0 CoA Anteisoheptadecanoyl-CoA + AMP + Diphosphate  (cytosol)
   Genes: WP_019079617.1 or NFO_RS10900 or NFO_RS04675

109. fatty-acid--CoA ligase (ISO14), EC 6.2.1.3
   ATP + Coenzyme A + Fatty acid (Iso-C14:0) ⇌ AMP + fa1coa,Iso-C14:0 CoA Isotetradecanoyl-CoA + Diphosphate  (cytosol)
   Genes: WP_019079617.1 or NFO_RS10900 or NFO_RS04675

110. fatty-acid--CoA ligase (ISO15), EC 6.2.1.3
   ATP + Coenzyme A + Fatty acid (Iso-C15:0) ⇌ AMP + fa3coa,Iso-C15:0 CoA Isopentadecanoyl-CoA + Diphosphate  (cytosol)
   Genes: NFO_RS10900 or NFO_RS04675 or WP_019079617.1

111. fatty-acid--CoA ligase (ISO16), EC 6.2.1.3
   ATP + Coenzyme A + Fatty acid (iso-C16:0) ⇌ AMP + fa6coa,Iso-C16:0 CoA Isohexadecanoyl-CoA + Diphosphate  (cytosol)
   Genes: WP_019079617.1 or NFO_RS10900 or NFO_RS04675

112. fatty-acid--CoA ligase (ISO17), EC 6.2.1.3
   ATP + Coenzyme A + Fatty acid (Iso-C17:0) ⇌ AMP + fa11coa, Iso-C17:0 CoA Isoheptadecanoyl-CoA + Diphosphate  (cytosol)
   Genes: WP_019079617.1 or NFO_RS04675 or NFO_RS10900

113. 3-hydroxyacyl-CoA dehydrogenase (acetoacetyl-CoA), EC 1.1.1.35
   Acetoacetyl-CoA + proton + Nicotinamide adenine dinucleotide - reduced ⇌ (S)-3-hydroxybutanoyl-CoA(4-) + Nicotinamide adenine dinucleotide  (cytosol)
   Genes: ((NFO_RS20785 or NFO_RS08195) and unknown gene) or (NFO_RS08195 or NFO_RS20785)

114. 3-hydroxyacyl-CoA dehydratase (3-hydroxybutanoyl-CoA), EC 4.2.1.17
   (S)-3-hydroxybutanoyl-CoA(4-) ⇌ crotonoyl-CoA(4-) + Water  (cytosol)
   Genes: WP_026017938.1 or NFO_RS08195 or NFO_RS20785

115. 3-hydroxyacyl-CoA dehydrogenase (3-oxohexanoyl-CoA), EC 1.1.1.35
   3-Oxohexanoyl-CoA + proton + Nicotinamide adenine dinucleotide - reduced ⇌ (S)-3-Hydroxyhexanoyl-CoA + Nicotinamide adenine dinucleotide  (cytosol)
   Genes: ((NFO_RS08195 or NFO_RS20785) and unknown gene) or (NFO_RS08195 or NFO_RS20785)

116. 3-hydroxyacyl-CoA dehydrogenase (3-oxooctanoyl-CoA), EC 1.1.1.35
   3-Oxooctanoyl-CoA + proton + Nicotinamide adenine dinucleotide - reduced ⇌ (S)-3-Hydroxyoctanoyl-CoA + Nicotinamide adenine dinucleotide  (cytosol)
   Genes: ((NFO_RS20785 or NFO_RS08195) and unknown gene) or (NFO_RS08195 or NFO_RS20785)

117. 3-hydroxyacyl-CoA dehydratase (3-hydroxyoctanoyl-CoA), EC 4.2.1.17
   (S)-3-Hydroxyoctanoyl-CoA ⇌ Water + trans-Oct-2-enoyl-CoA  (cytosol)
   Genes: WP_026017938.1 or NFO_RS08195 or NFO_RS20785

118. acyl-CoA dehydrogenase (octanoyl-CoA), reversed, EC 1.3.8.7, 1.3.8.8
   proton + Nicotinamide adenine dinucleotide - reduced + trans-Oct-2-enoyl-CoA → Nicotinamide adenine dinucleotide + Octanoyl-CoA (n-C8:0CoA)  (cytosol)
   Genes: NFO_RS16715

119. 3-hydroxyacyl-CoA dehydrogenase (3-oxodecanoyl-CoA), EC 1.1.1.35
   3-Oxodecanoyl-CoA + proton + Nicotinamide adenine dinucleotide - reduced ⇌ (S)-3-Hydroxydecanoyl-CoA + Nicotinamide adenine dinucleotide  (cytosol)
   Genes: ((NFO_RS08195 or NFO_RS20785) and unknown gene) or (NFO_RS08195 or NFO_RS20785)

120. 3-hydroxyacyl-CoA dehydratase (3-hydroxydecanoyl-CoA), EC 4.2.1.17
   (S)-3-Hydroxydecanoyl-CoA ⇌ trans-Dec-2-enoyl-CoA + Water  (cytosol)
   Genes: NFO_RS08195 or WP_026017938.1 or NFO_RS20785

121. acyl-CoA dehydrogenase (decanoyl-CoA), reversed, EC 1.3.8.7, 1.3.8.8
   trans-Dec-2-enoyl-CoA + proton + Nicotinamide adenine dinucleotide - reduced → Decanoyl-CoA (n-C10:0CoA) + Nicotinamide adenine dinucleotide  (cytosol)
   Genes: NFO_RS16715

122. 3-hydroxyacyl-CoA dehydrogenase (3-oxododecanoyl-CoA), EC 1.1.1.35
   3-Oxododecanoyl-CoA + proton + Nicotinamide adenine dinucleotide - reduced ⇌ (S)-3-Hydroxydodecanoyl-CoA + Nicotinamide adenine dinucleotide  (cytosol)
   Genes: ((NFO_RS20785 or NFO_RS08195) and unknown gene) or (NFO_RS08195 or NFO_RS20785)

123. 3-hydroxyacyl-CoA dehydratase (3-hydroxydodecanoyl-CoA), EC 4.2.1.17
   (S)-3-Hydroxydodecanoyl-CoA ⇌ trans-Dodec-2-enoyl-CoA + Water  (cytosol)
   Genes: NFO_RS20785 or WP_026017938.1 or NFO_RS08195

124. acyl-CoA dehydrogenase (dodecanoyl-CoA), reversed, EC 1.3.8.7, 1.3.8.8
   trans-Dodec-2-enoyl-CoA + proton + Nicotinamide adenine dinucleotide - reduced → Dodecanoyl-CoA (n-C12:0CoA) + Nicotinamide adenine dinucleotide  (cytosol)
   Genes: NFO_RS16715

125. 3-hydroxyacyl-CoA dehydrogenase (3-oxotetradecanoyl-CoA), EC 1.1.1.35
   3-Oxotetradecanoyl-CoA + proton + Nicotinamide adenine dinucleotide - reduced ⇌ (S)-3-Hydroxytetradecanoyl-CoA + Nicotinamide adenine dinucleotide  (cytosol)
   Genes: (unknown gene and (NFO_RS20785 or NFO_RS08195)) or (NFO_RS08195 or NFO_RS20785)

126. 3-hydroxyacyl-CoA dehydratase (3-hydroxytetradecanoyl-CoA), EC 4.2.1.17
   (S)-3-Hydroxytetradecanoyl-CoA ⇌ Water + trans-Tetradec-2-enoyl-CoA  (cytosol)
   Genes: NFO_RS08195 or WP_026017938.1 or NFO_RS20785

127. acyl-CoA dehydrogenase (tetradecanoyl-CoA), reversed, EC 1.3.8.7, 1.3.8.8
   proton + Nicotinamide adenine dinucleotide - reduced + trans-Tetradec-2-enoyl-CoA → Nicotinamide adenine dinucleotide + Tetradecanoyl-CoA (n-C14:0CoA)  (cytosol)
   Genes: NFO_RS16715

128. 3-hydroxyacyl-CoA dehydrogenase (3-oxohexadecanoyl-CoA), EC 1.1.1.35
   3-oxopalmitoyl-CoA(4-) + proton + Nicotinamide adenine dinucleotide - reduced ⇌ (S)-3-Hydroxyhexadecanoyl-CoA + Nicotinamide adenine dinucleotide  (cytosol)
   Genes: (unknown gene and (NFO_RS20785 or NFO_RS08195)) or (NFO_RS20785 or NFO_RS08195)

129. 3-hydroxyacyl-CoA dehydratase (3-hydroxyhexadecanoyl-CoA), EC 4.2.1.17
   (S)-3-Hydroxyhexadecanoyl-CoA ⇌ Water + trans-Hexadec-2-enoyl-CoA  (cytosol)
   Genes: NFO_RS20785 or WP_026017938.1 or NFO_RS08195

130. acyl-CoA dehydrogenase (hexadecanoyl-CoA), irreversible, EC 1.3.8.7, 1.3.8.8
   proton + trans-Hexadec-2-enoyl-CoA + Nicotinamide adenine dinucleotide - reduced → Nicotinamide adenine dinucleotide + Palmitoyl-CoA (n-C16:0CoA)  (cytosol)
   Genes: NFO_RS16715

131. 3-hydroxyadipyl-CoA dehydrogenase (NADH), EC 1.1.1.35
   (3S)-3-Hydroxyadipyl-CoA + Nicotinamide adenine dinucleotide → proton + Nicotinamide adenine dinucleotide - reduced + 3-Oxoadipyl-CoA  (cytosol)
   Genes: (unknown gene and (NFO_RS20785 or NFO_RS08195)) or (NFO_RS20785 or NFO_RS08195)

132. Palmitoyl Coenzyme A Hydrolase
   docosanoylcoa + Water ⇌ Coenzyme A + Behenic acid + proton  (cytosol)
   Genes: WP_019081050.1 or NFO_RS14485

133. Palmitoyl Coenzyme A Hydrolase, EC 3.1.2.2
   Water + tetracosanoyl-CoA (n-C24:0CoA) ⇌ Coenzyme A + proton + lignocerate  (cytosol)
   Genes: NFO_RS14485 or WP_019081050.1

134. RE3237
   Water + nervonyl coenzyme A ⇌ Coenzyme A + proton + nervonate  (cytosol)
   Genes: NFO_RS14485 or WP_019081050.1

135. RE3238
   11-cis-eicosenoyl-CoA + Water ⇌ Eicosenoic acid + Coenzyme A + proton  (cytosol)
   Genes: NFO_RS14485 or WP_019081050.1

136. RE3239
   cis-13-docosenoyl-CoA + Water ⇌ Coenzyme A + docosenoic acid (C22:1) + proton  (cytosol)
   Genes: WP_019081050.1 or NFO_RS14485

Genes: NFO_RS10220, NFO_RS05870, NFO_RS10235, NFO_RS06205, NFO_RS05860, NFO_RS05880, NFO_RS20840, NFO_RS16715, NFO_RS03340, WP_026017938.1, NFO_RS08195, NFO_RS20785, NFO_RS10900, NFO_RS04675, WP_019079617.1, WP_019081050.1, NFO_RS14485